Fatty acid synthesis in Neisseria flavescens SK114
Subsystem of AGORA2 Neisseria flavescens SK114, a genome-scale metabolic model of Neisseria flavescens SK114, version 2.01. It holds 103 reactions and 6 genes.
Reactions are grouped by the subsystem they have in other AGORA2 strains.

1. enoyl-[acyl-carrier-protein] reductase (NADH) (n-C10:0), EC 1.3.1.9
   proton + Nicotinamide adenine dinucleotide - reduced + trans-Dec-2-enoyl-[acyl-carrier protein] → Decanoyl-ACP (n-C10:0ACP) + Nicotinamide adenine dinucleotide  (cytoplasm)
   Genes: g.2606.peg.1551

2. 3-oxoacyl-[acyl-carrier-protein] synthase (n-C12:0), EC 2.3.1.41
   Decanoyl-ACP (n-C10:0ACP) + proton + Malonyl-[acyl-carrier protein] → 3-Oxododecanoyl-[acyl-carrier protein] + acyl carrier protein + Carbon dioxide  (cytoplasm)
   Genes: g.2606.peg.1049 and g.2606.peg.1077

3. 3-oxoacyl-[acyl-carrier-protein] reductase (n-C12:0), EC 1.1.1.100
   3-Oxododecanoyl-[acyl-carrier protein] + proton + Nicotinamide adenine dinucleotide phosphate - reduced ⇌ (R)-3-Hydroxydodecanoyl-[acyl-carrier protein] + Nicotinamide adenine dinucleotide phosphate  (cytoplasm)
   Genes: g.2606.peg.1492

4. Fatty-acyl-ACP synthase (n-C14:0ACP), reversed
   acyl carrier protein + Carbon dioxide + Water + Myristoyl-ACP (n-C14:0ACP) + 2 Nicotinamide adenine dinucleotide phosphate → Dodecanoyl-ACP (n-C12:0ACP) + 3 proton + Malonyl-[acyl-carrier protein] + 2 Nicotinamide adenine dinucleotide phosphate - reduced  (cytoplasm)

5. 3-oxoacyl-[acyl-carrier-protein] synthase (n-C14:0), EC 2.3.1.41
   Dodecanoyl-ACP (n-C12:0ACP) + proton + Malonyl-[acyl-carrier protein] → 3-Oxotetradecanoyl-[acyl-carrier protein] + acyl carrier protein + Carbon dioxide  (cytoplasm)
   Genes: g.2606.peg.1077 and g.2606.peg.1049

6. 3-oxoacyl-[acyl-carrier-protein] reductase (n-C14:0), EC 1.1.1.100
   3-Oxotetradecanoyl-[acyl-carrier protein] + proton + Nicotinamide adenine dinucleotide phosphate - reduced ⇌ (R)-3-Hydroxytetradecanoyl-[acyl-carrier protein] + Nicotinamide adenine dinucleotide phosphate  (cytoplasm)
   Genes: g.2606.peg.1492

7. 3-oxoacyl-[acyl-carrier-protein] synthase (n-C10:0), EC 2.3.1.41
   proton + Malonyl-[acyl-carrier protein] + Octanoyl-ACP (n-C8:0ACP) → 3-Oxodecanoyl-[acyl-carrier protein] + acyl carrier protein + Carbon dioxide  (cytoplasm)
   Genes: g.2606.peg.1077 and g.2606.peg.1049

8. 3-oxoacyl-[acyl-carrier-protein] reductase (n-C10:0), EC 1.1.1.100
   3-Oxodecanoyl-[acyl-carrier protein] + proton + Nicotinamide adenine dinucleotide phosphate - reduced ⇌ (R)-3-Hydroxydecanoyl-[acyl-carrier protein] + Nicotinamide adenine dinucleotide phosphate  (cytoplasm)
   Genes: g.2606.peg.1492

9. 10-methyl-undecanoyl-ACPmalonyl-[acyl-carrier-protein] C-acyltransferase (decarboxylating), EC 2.3.1.41
   10-methyl-undecanoyl-ACP + proton + Malonyl-[acyl-carrier protein] → 12-methyl-3-oxo-tridecanoyl-ACP + acyl carrier protein + Carbon dioxide  (cytoplasm)
   Genes: g.2606.peg.1077 and g.2606.peg.1049

10. 12-methyl-3-oxo-tridecanoyl-ACPNADP+ oxidoreductase, EC 1.1.1.100
   12-methyl-3-oxo-tridecanoyl-ACP + proton + Nicotinamide adenine dinucleotide phosphate - reduced ⇌ 12-methyl-3-hydroxy-tridecanoyl-ACP + Nicotinamide adenine dinucleotide phosphate  (cytoplasm)
   Genes: g.2606.peg.1492

11. 10-methyl-dodecanoyl-ACPmalonyl-[acyl-carrier-protein] C-acyltransferase (decarboxylating), EC 2.3.1.41
   10-methyl-dodecanoyl-ACP + proton + Malonyl-[acyl-carrier protein] → 12-methyl-3-oxo-tetra-decanoyl-ACP + acyl carrier protein + Carbon dioxide  (cytoplasm)
   Genes: g.2606.peg.1049 and g.2606.peg.1077

12. 12-methyl-3-oxo-tetra-decanoyl-ACPNADP+ oxidoreductase, EC 1.1.1.100
   12-methyl-3-oxo-tetra-decanoyl-ACP + proton + Nicotinamide adenine dinucleotide phosphate - reduced ⇌ 12-methyl-3-hydroxy-tetra-decanoyl-ACP + Nicotinamide adenine dinucleotide phosphate  (cytoplasm)
   Genes: g.2606.peg.1492

13. 12-methyl-3-hydroxy-tetra-decanoyl-ACP hydro-lyase, EC 4.2.1.59
   12-methyl-3-hydroxy-tetra-decanoyl-ACP → 12-methyl-trans-tetra-dec-2-enoyl-ACP + Water  (cytoplasm)

14. 12-methyl-trans-tetra-dec-2-enoyl-ACPNAD+ oxidoreductase (A-specific), EC 1.3.1.9
   12-methyl-trans-tetra-dec-2-enoyl-ACP + proton + Nicotinamide adenine dinucleotide - reduced → 12-methyl-tetra-decanoyl-ACP + Nicotinamide adenine dinucleotide  (cytoplasm)
   Genes: g.2606.peg.1551

15. 12-methyl-tetra-decanoyl-ACPmalonyl-[acyl-carrier-protein] C-acyltransferase (decarboxylating), EC 2.3.1.41
   12-methyl-tetra-decanoyl-ACP + proton + Malonyl-[acyl-carrier protein] → 14-methyl-3-oxo-hexa-decanoyl-ACP + acyl carrier protein + Carbon dioxide  (cytoplasm)
   Genes: g.2606.peg.1077 and g.2606.peg.1049

16. 14-methyl-3-oxo-hexa-decanoyl-ACPNADP+ oxidoreductase, EC 1.1.1.100
   14-methyl-3-oxo-hexa-decanoyl-ACP + proton + Nicotinamide adenine dinucleotide phosphate - reduced ⇌ 14-methyl-3-hydroxy-hexa-decanoyl-ACP + Nicotinamide adenine dinucleotide phosphate  (cytoplasm)
   Genes: g.2606.peg.1492

17. 14-methyl-3-hydroxy-hexa-decanoyl-ACP hydro-lyase, EC 4.2.1.59
   14-methyl-3-hydroxy-hexa-decanoyl-ACP → 14-methyl-trans-hexa-dec-2-enoyl-ACP + Water  (cytoplasm)

18. 14-methyl-trans-hexa-dec-2-enoyl-ACPNAD+ oxidoreductase (A-specific), EC 1.3.1.9
   14-methyl-trans-hexa-dec-2-enoyl-ACP + proton + Nicotinamide adenine dinucleotide - reduced → 14-methyl-hexa-decanoyl-ACP + Nicotinamide adenine dinucleotide  (cytoplasm)
   Genes: g.2606.peg.1551

19. 11-methyl-dodecanoyl-ACPmalonyl-[acyl-carrier-protein] C-acyltransferase (decarboxylating), EC 2.3.1.41
   11-methyl-dodecanoyl-ACP + proton + Malonyl-[acyl-carrier protein] → 13-methyl-3-oxo-tetra-decanoyl-ACP + acyl carrier protein + Carbon dioxide  (cytoplasm)
   Genes: g.2606.peg.1049 and g.2606.peg.1077

20. 13-methyl-3-oxo-tetra-decanoyl-ACPNADP+ oxidoreductase, EC 1.1.1.100
   13-methyl-3-oxo-tetra-decanoyl-ACP + proton + Nicotinamide adenine dinucleotide phosphate - reduced ⇌ 13-methyl-3-hydroxy-tetra-decanoyl-ACP + Nicotinamide adenine dinucleotide phosphate  (cytoplasm)
   Genes: g.2606.peg.1492

21. 13-methyl-3-hydroxy-tetra-decanoyl-ACP hydro-lyase, EC 4.2.1.59
   13-methyl-3-hydroxy-tetra-decanoyl-ACP → 13-methyl-trans-tetra-dec-2-enoyl-ACP + Water  (cytoplasm)

22. 13-methyl-trans-tetra-dec-2-enoyl-ACPNAD+ oxidoreductase (A-specific), EC 1.3.1.9
   13-methyl-trans-tetra-dec-2-enoyl-ACP + proton + Nicotinamide adenine dinucleotide - reduced → 13-methyl-tetra-decanoyl-ACP + Nicotinamide adenine dinucleotide  (cytoplasm)
   Genes: g.2606.peg.1551

23. 13-methyl-tetra-decanoyl-ACPmalonyl-[acyl-carrier-protein] C-acyltransferase (decarboxylating), EC 2.3.1.41
   13-methyl-tetra-decanoyl-ACP + proton + Malonyl-[acyl-carrier protein] → 15-methyl-3-oxo-hexa-decanoyl-ACP + acyl carrier protein + Carbon dioxide  (cytoplasm)
   Genes: g.2606.peg.1077 and g.2606.peg.1049

24. 15-methyl-3-oxo-hexa-decanoyl-ACPNADP+ oxidoreductase, EC 1.1.1.100
   15-methyl-3-oxo-hexa-decanoyl-ACP + proton + Nicotinamide adenine dinucleotide phosphate - reduced ⇌ 15-methyl-3-hydroxy-hexa-decanoyl-ACP + Nicotinamide adenine dinucleotide phosphate  (cytoplasm)
   Genes: g.2606.peg.1492

25. 15-methyl-3-hydroxy-hexa-decanoyl-ACP hydro-lyase, EC 4.2.1.59
   15-methyl-3-hydroxy-hexa-decanoyl-ACP → 15-methyl-trans-hexa-dec-2-enoyl-ACP + Water  (cytoplasm)

26. 15-methyl-trans-hexa-dec-2-enoyl-ACPNAD+ oxidoreductase (A-specific), EC 1.3.1.9
   15-methyl-trans-hexa-dec-2-enoyl-ACP + proton + Nicotinamide adenine dinucleotide - reduced → 15-methyl-hexa-decanoyl-ACP + Nicotinamide adenine dinucleotide  (cytoplasm)
   Genes: g.2606.peg.1551

27. 12-methyl-tridecanoyl-ACPmalonyl-[acyl-carrier-protein] C-acyltransferase (decarboxylating), EC 2.3.1.41
   12-methyl-tridecanoyl-ACP + proton + Malonyl-[acyl-carrier protein] → 14-methyl-3-oxo-pentadecanoyl-ACP + acyl carrier protein + Carbon dioxide  (cytoplasm)
   Genes: g.2606.peg.1049 and g.2606.peg.1077

28. 14-methyl-3-oxo-pentadecanoyl-ACPNADP+ oxidoreductase, EC 1.1.1.100
   14-methyl-3-oxo-pentadecanoyl-ACP + proton + Nicotinamide adenine dinucleotide phosphate - reduced ⇌ 14-methyl-3-hydroxy-pentadecanoyl-ACP + Nicotinamide adenine dinucleotide phosphate  (cytoplasm)
   Genes: g.2606.peg.1492

29. 3-oxoacyl-[acyl-carrier-protein] synthase (n-C16:0), EC 2.3.1.41
   proton + Malonyl-[acyl-carrier protein] + Myristoyl-ACP (n-C14:0ACP) → 3-Oxohexadecanoyl-[acyl-carrier protein] + acyl carrier protein + Carbon dioxide  (cytoplasm)
   Genes: g.2606.peg.1077 and g.2606.peg.1049

30. 3-oxoacyl-[acyl-carrier-protein] reductase (n-C16:0), EC 1.1.1.100
   3-Oxohexadecanoyl-[acyl-carrier protein] + proton + Nicotinamide adenine dinucleotide phosphate - reduced ⇌ R-3-hydroxypalmitoyl-[acyl-carrier protein] + Nicotinamide adenine dinucleotide phosphate  (cytoplasm)
   Genes: g.2606.peg.1492

31. 3-oxoacyl-[acyl-carrier-protein] synthase (n-C18:0), EC 2.3.1.41
   proton + Malonyl-[acyl-carrier protein] + Palmitoyl-ACP (n-C16:0ACP) → 3-Oxooctadecanoyl-[acyl-carrier protein] + acyl carrier protein + Carbon dioxide  (cytoplasm)
   Genes: g.2606.peg.1077 and g.2606.peg.1049

32. 3-oxoacyl-[acyl-carrier-protein] reductase (n-C18:0), EC 1.1.1.100
   3-Oxooctadecanoyl-[acyl-carrier protein] + proton + Nicotinamide adenine dinucleotide phosphate - reduced ⇌ (R)-3-Hydroxyoctadecanoyl-[acyl-carrier protein] + Nicotinamide adenine dinucleotide phosphate  (cytoplasm)
   Genes: g.2606.peg.1492

33. 2-methylpropionyl-ACPmalonyl-[acyl-carrier-protein] C-acyltransferase (decarboxylating), EC 2.3.1.41
   2-methylpropionyl-ACP,isobutyryl-ACP + proton + Malonyl-[acyl-carrier protein] → 4-methyl-3-oxo-pentanoyl-ACP + acyl carrier protein + Carbon dioxide  (cytoplasm)
   Genes: g.2606.peg.1049 and g.2606.peg.1077

34. 4-methyl-3-oxo-pentanoyl-ACPNADP+ oxidoreductase, EC 1.1.1.100
   4-methyl-3-oxo-pentanoyl-ACP + proton + Nicotinamide adenine dinucleotide phosphate - reduced ⇌ 4-methyl-3-hydroxy-pentanoyl-ACP + Nicotinamide adenine dinucleotide phosphate  (cytoplasm)
   Genes: g.2606.peg.1492

35. 3-methylbutanoyl-ACPmalonyl-[acyl-carrier-protein] C-acyltransferase (decarboxylating), EC 2.3.1.41
   3-methylbutanoyl-ACP,isovaleryl-ACP + proton + Malonyl-[acyl-carrier protein] → 5-methyl-3-oxo-hexanoyl-ACP + acyl carrier protein + Carbon dioxide  (cytoplasm)
   Genes: g.2606.peg.1077 and g.2606.peg.1049

36. 5-methyl-3-oxo-hexanoyl-ACPNADP+ oxidoreductase, EC 1.1.1.100
   5-methyl-3-oxo-hexanoyl-ACP + proton + Nicotinamide adenine dinucleotide phosphate - reduced ⇌ 5-methyl-3-hydroxy-hexanoyl-ACP + Nicotinamide adenine dinucleotide phosphate  (cytoplasm)
   Genes: g.2606.peg.1492

37. 5-methyl-3-hydroxy-hexanoyl-ACP hydro-lyase, EC 4.2.1.59
   5-methyl-3-hydroxy-hexanoyl-ACP → 5-methyl-trans-hex-2-enoyl-ACP + Water  (cytoplasm)

38. 5-methyl-trans-hex-2-enoyl-ACPNAD+ oxidoreductase (A-specific), EC 1.3.1.9
   5-methyl-trans-hex-2-enoyl-ACP + proton + Nicotinamide adenine dinucleotide - reduced → 5-methyl-hexanoyl-ACP + Nicotinamide adenine dinucleotide  (cytoplasm)
   Genes: g.2606.peg.1551

39. 5-methyl-hexanoyl-ACPmalonyl-[acyl-carrier-protein] C-acyltransferase (decarboxylating), EC 2.3.1.41
   5-methyl-hexanoyl-ACP + proton + Malonyl-[acyl-carrier protein] → 7-methyl-3-oxo-octanoyl-ACP + acyl carrier protein + Carbon dioxide  (cytoplasm)
   Genes: g.2606.peg.1077 and g.2606.peg.1049

40. 7-methyl-3-oxo-octanoyl-ACPNADP+ oxidoreductase, EC 1.1.1.100
   7-methyl-3-oxo-octanoyl-ACP + proton + Nicotinamide adenine dinucleotide phosphate - reduced ⇌ 7-methyl-3-hydroxy-octanoyl-ACP + Nicotinamide adenine dinucleotide phosphate  (cytoplasm)
   Genes: g.2606.peg.1492

41. 7-methyl-3-hydroxy-octanoyl-ACP hydro-lyase, EC 4.2.1.59
   7-methyl-3-hydroxy-octanoyl-ACP → 7-methyl-trans-oct-2-enoyl-ACP + Water  (cytoplasm)

42. 7-methyl-trans-oct-2-enoyl-ACPNAD+ oxidoreductase (A-specific), EC 1.3.1.9
   7-methyl-trans-oct-2-enoyl-ACP + proton + Nicotinamide adenine dinucleotide - reduced → 7-methyl-octanoyl-ACP + Nicotinamide adenine dinucleotide  (cytoplasm)
   Genes: g.2606.peg.1551

43. 7-methyl-octanoyl-ACPmalonyl-[acyl-carrier-protein] C-acyltransferase (decarboxylating), EC 2.3.1.41
   7-methyl-octanoyl-ACP + proton + Malonyl-[acyl-carrier protein] → 9-methyl-3-oxo-decanoyl-ACP + acyl carrier protein + Carbon dioxide  (cytoplasm)
   Genes: g.2606.peg.1049 and g.2606.peg.1077

44. 9-methyl-3-oxo-decanoyl-ACPNADP+ oxidoreductase, EC 1.1.1.100
   9-methyl-3-oxo-decanoyl-ACP + proton + Nicotinamide adenine dinucleotide phosphate - reduced ⇌ 9-methyl-3-hydroxy-decanoyl-ACP + Nicotinamide adenine dinucleotide phosphate  (cytoplasm)
   Genes: g.2606.peg.1492

45. 9-methyl-3-hydroxy-decanoyl-ACP hydro-lyase, EC 4.2.1.59
   9-methyl-3-hydroxy-decanoyl-ACP → 9-methyl-trans-dec-2-enoyl-ACP + Water  (cytoplasm)

46. 9-methyl-trans-dec-2-enoyl-ACPNAD+ oxidoreductase (A-specific), EC 1.3.1.9
   9-methyl-trans-dec-2-enoyl-ACP + proton + Nicotinamide adenine dinucleotide - reduced → 9-methyl-decanoyl-ACP + Nicotinamide adenine dinucleotide  (cytoplasm)
   Genes: g.2606.peg.1551

47. 9-methyl-decanoyl-ACPmalonyl-[acyl-carrier-protein] C-acyltransferase (decarboxylating), EC 2.3.1.41
   9-methyl-decanoyl-ACP + proton + Malonyl-[acyl-carrier protein] → 11-methyl-3-oxo-dodecanoyl-ACP + acyl carrier protein + Carbon dioxide  (cytoplasm)
   Genes: g.2606.peg.1049 and g.2606.peg.1077

48. 11-methyl-3-oxo-dodecanoyl-ACPNADP+ oxidoreductase, EC 1.1.1.100
   11-methyl-3-oxo-dodecanoyl-ACP + proton + Nicotinamide adenine dinucleotide phosphate - reduced ⇌ 11-methyl-3-hydroxy-dodecanoyl-ACP + Nicotinamide adenine dinucleotide phosphate  (cytoplasm)
   Genes: g.2606.peg.1492

49. 11-methyl-3-hydroxy-dodecanoyl-ACP hydro-lyase, EC 4.2.1.59
   11-methyl-3-hydroxy-dodecanoyl-ACP → 11-methyl-trans-dodec-2-enoyl-ACP + Water  (cytoplasm)

50. 11-methyl-trans-dodec-2-enoyl-ACPNAD+ oxidoreductase (A-specific), EC 1.3.1.9
   11-methyl-trans-dodec-2-enoyl-ACP + proton + Nicotinamide adenine dinucleotide - reduced → 11-methyl-dodecanoyl-ACP + Nicotinamide adenine dinucleotide  (cytoplasm)
   Genes: g.2606.peg.1551

51. 4-methyl-3-oxo-hexanoyl-ACPmalonyl-[acyl-carrier-protein] C-acyltransferase (decarboxylating), EC 2.3.1.41
   2-methylbutanoyl-ACP,2-methylbutyryl-ACP + proton + Malonyl-[acyl-carrier protein] → 4-methyl-3-oxo-hexanoyl-ACP + acyl carrier protein + Carbon dioxide  (cytoplasm)
   Genes: g.2606.peg.1049 and g.2606.peg.1077

52. 4-methyl-3-oxo-hexanoyl-ACPNADP+ oxidoreductase, EC 1.1.1.100
   4-methyl-3-oxo-hexanoyl-ACP + proton + Nicotinamide adenine dinucleotide phosphate - reduced ⇌ 4-methyl-3-hydroxy-hexanoyl-ACP + Nicotinamide adenine dinucleotide phosphate  (cytoplasm)
   Genes: g.2606.peg.1492

53. 4-methyl-3-hydroxy-hexanoyl-ACP hydro-lyase, EC 4.2.1.59
   4-methyl-3-hydroxy-hexanoyl-ACP → 4-methyl-trans-hex-2-enoyl-ACP + Water  (cytoplasm)

54. 4-methyl-trans-hex-2-enoyl-ACPNAD+ oxidoreductase (A-specific), EC 1.3.1.9
   4-methyl-trans-hex-2-enoyl-ACP + proton + Nicotinamide adenine dinucleotide - reduced → 4-methyl-hexanoyl-ACP + Nicotinamide adenine dinucleotide  (cytoplasm)
   Genes: g.2606.peg.1551

55. 4-methyl-hexanoyl-ACPmalonyl-[acyl-carrier-protein] C-acyltransferase (decarboxylating), EC 2.3.1.41
   4-methyl-hexanoyl-ACP + proton + Malonyl-[acyl-carrier protein] → 6-methyl-3-oxo-octanoyl-ACP + acyl carrier protein + Carbon dioxide  (cytoplasm)
   Genes: g.2606.peg.1049 and g.2606.peg.1077

56. 6-methyl-3-oxo-octanoyl-ACPNADP+ oxidoreductase, EC 1.1.1.100
   6-methyl-3-oxo-octanoyl-ACP + proton + Nicotinamide adenine dinucleotide phosphate - reduced ⇌ 6-methyl-3-hydroxy-octanoyl-ACP + Nicotinamide adenine dinucleotide phosphate  (cytoplasm)
   Genes: g.2606.peg.1492

57. 6-methyl-3-hydroxy-octanoyl-ACP hydro-lyase, EC 4.2.1.59
   6-methyl-3-hydroxy-octanoyl-ACP → 6-methyl-trans-oct-2-enoyl-ACP + Water  (cytoplasm)

58. 6-methyl-trans-oct-2-enoyl-ACPNAD+ oxidoreductase (A-specific), EC 1.3.1.9
   6-methyl-trans-oct-2-enoyl-ACP + proton + Nicotinamide adenine dinucleotide - reduced → 6-methyl-octanoyl-ACP + Nicotinamide adenine dinucleotide  (cytoplasm)
   Genes: g.2606.peg.1551

59. 6-methyl-octanoyl-ACPmalonyl-[acyl-carrier-protein] C-acyltransferase (decarboxylating), EC 2.3.1.41
   6-methyl-octanoyl-ACP + proton + Malonyl-[acyl-carrier protein] → 8-methyl-3-oxo-decanoyl-ACP + acyl carrier protein + Carbon dioxide  (cytoplasm)
   Genes: g.2606.peg.1049 and g.2606.peg.1077

60. 8-methyl-3-oxo-decanoyl-ACPNADP+ oxidoreductase, EC 1.1.1.100
   8-methyl-3-oxo-decanoyl-ACP + proton + Nicotinamide adenine dinucleotide phosphate - reduced ⇌ 8-methyl-3-hydroxy-decanoyl-ACP + Nicotinamide adenine dinucleotide phosphate  (cytoplasm)
   Genes: g.2606.peg.1492

61. 8-methyl-3-hydroxy-decanoyl-ACP hydro-lyase, EC 4.2.1.59
   8-methyl-3-hydroxy-decanoyl-ACP → 8-methyl-trans-dec-2-enoyl-ACP + Water  (cytoplasm)

62. 8-methyl-trans-dec-2-enoyl-ACPNAD+ oxidoreductase (A-specific), EC 1.3.1.9
   8-methyl-trans-dec-2-enoyl-ACP + proton + Nicotinamide adenine dinucleotide - reduced → 8-methyl-decanoyl-ACP + Nicotinamide adenine dinucleotide  (cytoplasm)
   Genes: g.2606.peg.1551

63. 8-methyl-decanoyl-ACPmalonyl-[acyl-carrier-protein] C-acyltransferase (decarboxylating), EC 2.3.1.41
   8-methyl-decanoyl-ACP + proton + Malonyl-[acyl-carrier protein] → 10-methyl-3-oxo-dodecanoyl-ACP + acyl carrier protein + Carbon dioxide  (cytoplasm)
   Genes: g.2606.peg.1077 and g.2606.peg.1049

64. 10-methyl-3-oxo-dodecanoyl-ACPNADP+ oxidoreductase, EC 1.1.1.100
   10-methyl-3-oxo-dodecanoyl-ACP + proton + Nicotinamide adenine dinucleotide phosphate - reduced ⇌ 10-methyl-3-hydroxy-dodecanoyl-ACP + Nicotinamide adenine dinucleotide phosphate  (cytoplasm)
   Genes: g.2606.peg.1492

65. 10-methyl-3-hydroxy-dodecanoyl-ACP hydro-lyase, EC 4.2.1.59
   10-methyl-3-hydroxy-dodecanoyl-ACP → 10-methyl-trans-dodec-2-enoyl-ACP + Water  (cytoplasm)

66. 10-methyl-trans-dodec-2-enoyl-ACPNAD+ oxidoreductase (A-specific), EC 1.3.1.9
   10-methyl-trans-dodec-2-enoyl-ACP + proton + Nicotinamide adenine dinucleotide - reduced → 10-methyl-dodecanoyl-ACP + Nicotinamide adenine dinucleotide  (cytoplasm)
   Genes: g.2606.peg.1551

67. 4-methyl-pentanoyl-ACPmalonyl-[acyl-carrier-protein] C-acyltransferase (decarboxylating), EC 2.3.1.41
   4-methyl-pentanoyl-ACP + proton + Malonyl-[acyl-carrier protein] → 6-methyl-3-oxo-heptanoyl-ACP + acyl carrier protein + Carbon dioxide  (cytoplasm)
   Genes: g.2606.peg.1049 and g.2606.peg.1077

68. 6-methyl-3-oxo-heptanoyl-ACPNADP+ oxidoreductase, EC 1.1.1.100
   6-methyl-3-oxo-heptanoyl-ACP + proton + Nicotinamide adenine dinucleotide phosphate - reduced ⇌ 6-methyl-3-hydroxy-heptanoyl-ACP + Nicotinamide adenine dinucleotide phosphate  (cytoplasm)
   Genes: g.2606.peg.1492

69. 3-oxoacyl-[acyl-carrier-protein] synthase (n-C6:0), EC 2.3.1.41
   Butyryl-ACP (n-C4:0ACP) + proton + Malonyl-[acyl-carrier protein] → 3-Oxohexanoyl-[acyl-carrier protein] + acyl carrier protein + Carbon dioxide  (cytoplasm)
   Genes: g.2606.peg.1077 and g.2606.peg.1049

70. 3-oxoacyl-[acyl-carrier-protein] reductase (n-C6:0), EC 1.1.1.100
   3-Oxohexanoyl-[acyl-carrier protein] + proton + Nicotinamide adenine dinucleotide phosphate - reduced ⇌ (R)-3-Hydroxyhexanoyl-[acyl-carrier protein] + Nicotinamide adenine dinucleotide phosphate  (cytoplasm)
   Genes: g.2606.peg.1492

71. 6-methyl-heptanoyl-ACPmalonyl-[acyl-carrier-protein] C-acyltransferase (decarboxylating), EC 2.3.1.41
   6-methyl-heptanoyl-ACP + proton + Malonyl-[acyl-carrier protein] → 8-methyl-3-oxo-nonanoyl-ACP + acyl carrier protein + Carbon dioxide  (cytoplasm)
   Genes: g.2606.peg.1077 and g.2606.peg.1049

72. 8-methyl-3-oxo-nonanoyl-ACPNADP+ oxidoreductase, EC 1.1.1.100
   8-methyl-3-oxo-nonanoyl-ACP + proton + Nicotinamide adenine dinucleotide phosphate - reduced ⇌ 8-methyl-3-hydroxy-nonanoyl-ACP + Nicotinamide adenine dinucleotide phosphate  (cytoplasm)
   Genes: g.2606.peg.1492

73. 3-oxoacyl-[acyl-carrier-protein] synthase (n-C8:0), EC 2.3.1.41
   proton + Hexanoyl-ACP (n-C6:0ACP) + Malonyl-[acyl-carrier protein] → 3-Oxooctanoyl-[acyl-carrier protein] + acyl carrier protein + Carbon dioxide  (cytoplasm)
   Genes: g.2606.peg.1077 and g.2606.peg.1049

74. 3-oxoacyl-[acyl-carrier-protein] reductase (n-C8:0), EC 1.1.1.100
   3-Oxooctanoyl-[acyl-carrier protein] + proton + Nicotinamide adenine dinucleotide phosphate - reduced ⇌ (R)-3-Hydroxyoctanoyl-[acyl-carrier protein] + Nicotinamide adenine dinucleotide phosphate  (cytoplasm)
   Genes: g.2606.peg.1492

75. 8-methyl-nonanoyl-ACPmalonyl-[acyl-carrier-protein] C-acyltransferase (decarboxylating), EC 2.3.1.41
   8-methyl-nonanoyl-ACP + proton + Malonyl-[acyl-carrier protein] → 10-methyl-3-oxo-undecanoyl-ACP + acyl carrier protein + Carbon dioxide  (cytoplasm)
   Genes: g.2606.peg.1077 and g.2606.peg.1049

76. 10-methyl-3-oxo-undecanoyl-ACPNADP+ oxidoreductase, EC 1.1.1.100
   10-methyl-3-oxo-undecanoyl-ACP + proton + Nicotinamide adenine dinucleotide phosphate - reduced ⇌ 10-methyl-3-hydroxy-undecanoyl-ACP + Nicotinamide adenine dinucleotide phosphate  (cytoplasm)
   Genes: g.2606.peg.1492

77. beta-ketoacyl-ACP synthase, EC 2.3.1.41
   Acetyl-ACP + proton + Malonyl-[acyl-carrier protein] → acyl carrier protein + Acetoacetyl-ACP + Carbon dioxide  (cytoplasm)
   Genes: g.2606.peg.1077 and g.2606.peg.1049

78. 3-oxoacyl-[acyl-carrier-protein] reductase (n-C4:0), EC 1.1.1.100
   Acetoacetyl-ACP + proton + Nicotinamide adenine dinucleotide phosphate - reduced ⇌ (3R)-3-Hydroxyacyl-[acyl-carrier protein] + Nicotinamide adenine dinucleotide phosphate  (cytoplasm)
   Genes: g.2606.peg.1492

79. 10-methyl-trans-undec-2-enoyl-ACPNAD+ oxidoreductase (A-specific), EC 1.3.1.9
   10-methyl-trans-undec-2-enoyl-ACP + proton + Nicotinamide adenine dinucleotide - reduced → 10-methyl-undecanoyl-ACP + Nicotinamide adenine dinucleotide  (cytoplasm)
   Genes: g.2606.peg.1551

80. enoyl-[acyl-carrier-protein] reductase (NADH) (n-C12:0), EC 1.3.1.9
   proton + Nicotinamide adenine dinucleotide - reduced + trans-Dodec-2-enoyl-[acyl-carrier protein] → Dodecanoyl-ACP (n-C12:0ACP) + Nicotinamide adenine dinucleotide  (cytoplasm)
   Genes: g.2606.peg.1551

81. enoyl-[acyl-carrier-protein] reductase (NADH) (n-C12:1), EC 1.3.1.9
   proton + Nicotinamide adenine dinucleotide - reduced + trans-3-cis-5-dodecenoyl-[acyl-carrier protein] → cis-dodec-5-enoyl-[acyl-carrier protein] (n-C12:1) + Nicotinamide adenine dinucleotide  (cytoplasm)

82. 12-methyl-trans-tridec-2-enoyl-ACPNAD+ oxidoreductase (A-specific), EC 1.3.1.9
   12-methyl-trans-tridec-2-enoyl-ACP + proton + Nicotinamide adenine dinucleotide - reduced → 12-methyl-tridecanoyl-ACP + Nicotinamide adenine dinucleotide  (cytoplasm)
   Genes: g.2606.peg.1551

83. enoyl-[acyl-carrier-protein] reductase (NADH) (n-C14:0), EC 1.3.1.9
   proton + Nicotinamide adenine dinucleotide - reduced + trans-Tetradec-2-enoyl-[acyl-carrier protein] → Myristoyl-ACP (n-C14:0ACP) + Nicotinamide adenine dinucleotide  (cytoplasm)
   Genes: g.2606.peg.1551

84. 14-methyl-trans-pentadec-2-enoyl-ACPNAD+ oxidoreductase (A-specific), EC 1.3.1.9
   14-methyl-trans-pentadec-2-enoyl-ACP + proton + Nicotinamide adenine dinucleotide - reduced → 14-methyl-pentadecanoyl-ACP + Nicotinamide adenine dinucleotide  (cytoplasm)
   Genes: g.2606.peg.1551

85. enoyl-[acyl-carrier-protein] reductase (NADH) (n-C16:0), EC 1.3.1.9
   proton + Nicotinamide adenine dinucleotide - reduced + trans-Hexadec-2-enoyl-[acyl-carrier protein] → Nicotinamide adenine dinucleotide + Palmitoyl-ACP (n-C16:0ACP)  (cytoplasm)
   Genes: g.2606.peg.1551

86. enoyl-[acyl-carrier-protein] reductase (NADH) (n-C18:0), EC 1.3.1.9
   proton + Nicotinamide adenine dinucleotide - reduced + trans-octadec-2-enoyl-[acyl-carrier protein] → Nicotinamide adenine dinucleotide + Octadecanoyl-ACP (n-C18:0ACP)  (cytoplasm)
   Genes: g.2606.peg.1551

87. enoyl-[acyl-carrier-protein] reductase (NADH) (n-C4:0), EC 1.3.1.9
   But-2-enoyl-[acyl-carrier protein] + proton + Nicotinamide adenine dinucleotide - reduced → Butyryl-ACP (n-C4:0ACP) + Nicotinamide adenine dinucleotide  (cytoplasm)
   Genes: g.2606.peg.1551

88. 4-methyl-trans-pent-2-enoyl-ACPNAD+ oxidoreductase (A-specific), EC 1.3.1.9
   4-methyl-trans-pent-2-enoyl-ACP + proton + Nicotinamide adenine dinucleotide - reduced → 4-methyl-pentanoyl-ACP + Nicotinamide adenine dinucleotide  (cytoplasm)
   Genes: g.2606.peg.1551

89. enoyl-[acyl-carrier-protein] reductase (NADH) (n-C6:0), EC 1.3.1.9
   proton + Nicotinamide adenine dinucleotide - reduced + trans-Hex-2-enoyl-[acyl-carrier protein] → Hexanoyl-ACP (n-C6:0ACP) + Nicotinamide adenine dinucleotide  (cytoplasm)
   Genes: g.2606.peg.1551

90. 6-methyl-trans-hept-2-enoyl-ACPNAD+ oxidoreductase (A-specific), EC 1.3.1.9
   6-methyl-trans-hept-2-enoyl-ACP + proton + Nicotinamide adenine dinucleotide - reduced → 6-methyl-heptanoyl-ACP + Nicotinamide adenine dinucleotide  (cytoplasm)
   Genes: g.2606.peg.1551

91. enoyl-[acyl-carrier-protein] reductase (NADH) (n-C8:0), EC 1.3.1.9
   proton + Nicotinamide adenine dinucleotide - reduced + trans-Oct-2-enoyl-[acyl-carrier protein] → Nicotinamide adenine dinucleotide + Octanoyl-ACP (n-C8:0ACP)  (cytoplasm)
   Genes: g.2606.peg.1551

92. 8-methyl-trans-non-2-enoyl-ACPNAD+ oxidoreductase (A-specific), EC 1.3.1.9
   8-methyl-trans-non-2-enoyl-ACP + proton + Nicotinamide adenine dinucleotide - reduced → 8-methyl-nonanoyl-ACP + Nicotinamide adenine dinucleotide  (cytoplasm)
   Genes: g.2606.peg.1551

93. fatty-acid--CoA ligase (tetradecanoate)
   ATP + Coenzyme A + tetradecanoate (n-C14:0) ⇌ AMP + Diphosphate + Tetradecanoyl-CoA (n-C14:0CoA)  (cytoplasm)
   Genes: g.2606.peg.1490 or g.2606.peg.791

94. C160 Fatty Acid Activation, EC 6.2.1.3
   ATP + Coenzyme A + Hexadecanoate (n-C16:0) → AMP + Palmitoyl-CoA (n-C16:0CoA) + Diphosphate  (cytoplasm)
   Genes: g.2606.peg.1490 or g.2606.peg.791

95. Fatty-Acid- Coenzyme A Ligase (Hexadecenoate)
   ATP + Coenzyme A + Hexadecenoate (n-C16:1) ⇌ AMP + Hexadecenoyl-CoA (n-C16:1CoA) + Diphosphate  (cytoplasm)
   Genes: g.2606.peg.1490 or g.2606.peg.791

96. C180 Fatty Acid Activation, EC 6.2.1.3
   ATP + Coenzyme A + octadecanoate (n-C18:0) → AMP + Diphosphate + Stearoyl-CoA (n-C18:0CoA)  (cytoplasm)
   Genes: g.2606.peg.791 or g.2606.peg.1490

97. C181 Fatty Acid Activation, EC 6.2.1.3
   ATP + Coenzyme A + octadecenoate (n-C18:1) → AMP + Octadecenoyl-CoA (n-C18:1CoA) + Diphosphate  (cytoplasm)
   Genes: g.2606.peg.1490 or g.2606.peg.791

98. fatty-acid--CoA ligase (ANTEISO15), EC 6.2.1.3
   ATP + Coenzyme A + Fatty acid (Anteiso-C15:0) ⇌ fa4coa,Anteiso-C15:0 CoA Anteisopentadecanoyl-CoA + AMP + Diphosphate  (cytoplasm)
   Genes: g.2606.peg.791 or g.2606.peg.1490

99. fatty-acid--CoA ligase (ANTEISO17), EC 6.2.1.3
   ATP + Coenzyme A + Fatty acid (Anteiso-C17:0) ⇌ fa12coa,Anteiso-C17:0 CoA Anteisoheptadecanoyl-CoA + AMP + Diphosphate  (cytoplasm)
   Genes: g.2606.peg.1490 or g.2606.peg.791

100. fatty-acid--CoA ligase (ISO14), EC 6.2.1.3
   ATP + Coenzyme A + Fatty acid (Iso-C14:0) ⇌ AMP + fa1coa,Iso-C14:0 CoA Isotetradecanoyl-CoA + Diphosphate  (cytoplasm)
   Genes: g.2606.peg.1490 or g.2606.peg.791

101. fatty-acid--CoA ligase (ISO15), EC 6.2.1.3
   ATP + Coenzyme A + Fatty acid (Iso-C15:0) ⇌ AMP + fa3coa,Iso-C15:0 CoA Isopentadecanoyl-CoA + Diphosphate  (cytoplasm)
   Genes: g.2606.peg.1490 or g.2606.peg.791

102. fatty-acid--CoA ligase (ISO16), EC 6.2.1.3
   ATP + Coenzyme A + Fatty acid (iso-C16:0) ⇌ AMP + fa6coa,Iso-C16:0 CoA Isohexadecanoyl-CoA + Diphosphate  (cytoplasm)
   Genes: g.2606.peg.791 or g.2606.peg.1490

103. fatty-acid--CoA ligase (ISO17), EC 6.2.1.3
   ATP + Coenzyme A + Fatty acid (Iso-C17:0) ⇌ AMP + fa11coa, Iso-C17:0 CoA Isoheptadecanoyl-CoA + Diphosphate  (cytoplasm)
   Genes: g.2606.peg.1490 or g.2606.peg.791

Genes: g.2606.peg.1492, g.2606.peg.1077, g.2606.peg.1049, g.2606.peg.1551, g.2606.peg.1490, g.2606.peg.791